Carnitine shuttle (cytosolic) in Homo sapiens
Subsystem of blankName (saracardoso/Metabolic_Models), a genome-scale metabolic model of Homo sapiens. It holds 56 reactions and 3 genes.

- CoA + O-acetylcarnitine → acetyl-CoA + L-carnitine in the cytosol. MAR02591 (EC 2.3.1.21), encoded by CPT1A or CPT1C or CPT1B. PMID 14598172, 2351134, 6361812, 8132483. Closed in the default model.
- butyryl-CoA + L-carnitine ⇌ CoA + O-butanoylcarnitine in the cytosol. MAR00159 (EC 2.3.1.21), encoded by CPT1A or CPT1C or CPT1B. PMID 12133002, 4475632, 5810070.
- CoA + malonyl-carnitin ⇌ L-carnitine + malonyl-CoA in the cytosol. MAR02599 (EC 2.3.1.21), encoded by CPT1A or CPT1C or CPT1B. PMID 1735445, 1988962, 2355017, 6361812, 7892212.
- CoA + dodecanoylcarnitine ⇌ lauroyl-CoA + L-carnitine in the cytosol. MAR02602 (EC 2.3.1.21), encoded by CPT1A or CPT1C or CPT1B.
- CoA + tridecanoylcarnitine ⇌ L-carnitine + tridecanoyl-CoA in the cytosol. MAR02605 (EC 2.3.1.21), encoded by CPT1A or CPT1C or CPT1B.
- (9E)-tetradecenoyl-CoA + L-carnitine ⇌ CoA + tetradecenoylcarnitine(5) in the cytosol. MAR02611 (EC 2.3.1.21), encoded by CPT1A or CPT1C or CPT1B.
- (7Z)-tetradecenoyl-CoA + L-carnitine ⇌ CoA + tetradecenoylcarnitine(7) in the cytosol. MAR02614 (EC 2.3.1.21), encoded by CPT1A or CPT1C or CPT1B.
- 5-tetradecenoyl-CoA + L-carnitine ⇌ CoA + tetradecenoylcarnitine(9) in the cytosol. MAR02620 (EC 2.3.1.21), encoded by CPT1A or CPT1C or CPT1B.
- CoA + pentadecanoylcarnitine ⇌ L-carnitine + pentadecanoyl-CoA in the cytosol. MAR02623 (EC 2.3.1.21), encoded by CPT1A or CPT1C or CPT1B.
- 7-hexadecenoyl-CoA + L-carnitine → CoA + hexadecenoylcarnitine(9) in the cytosol. MAR02633 (EC 2.3.1.21), encoded by CPT1A or CPT1C or CPT1B. Closed in the default model.
- CoA + heptadecanoylcarnitine ⇌ heptadecanoyl-CoA + L-carnitine in the cytosol. MAR02642 (EC 2.3.1.21), encoded by CPT1A or CPT1C or CPT1B.
- (10Z)-heptadecenoyl-CoA + L-carnitine ⇌ CoA + heptadecenoylcarnitine(7) in the cytosol. MAR02648 (EC 2.3.1.21), encoded by CPT1A or CPT1C or CPT1B.
- 9-heptadecenoyl-CoA + L-carnitine ⇌ CoA + heptadecenoylcarnitine(8) in the cytosol. MAR02651 (EC 2.3.1.21), encoded by CPT1A or CPT1C or CPT1B.
- CoA + stearoylcarnitine ⇌ L-carnitine + stearoyl-CoA in the cytosol. MAR02654 (EC 2.3.1.21), encoded by CPT1A or CPT1C or CPT1B.
- (13Z)-octadecenoyl-CoA + L-carnitine ⇌ CoA + octadecenoylcarnitine(5) in the cytosol. MAR02657 (EC 2.3.1.21), encoded by CPT1A or CPT1C or CPT1B.
- CoA + octadecenoylcarnitine(7) ⇌ cis-vaccenoyl-CoA + L-carnitine in the cytosol. MAR02660 (EC 2.3.1.21), encoded by CPT1A or CPT1C or CPT1B.
- (9E)-octadecenoyl-CoA + L-carnitine → (9E)-octadecenoylcarnitine + CoA in the cytosol. MAR02666 (EC 2.3.1.21), encoded by CPT1A or CPT1C or CPT1B. Closed in the default model.
- (7Z)-octadecenoyl-CoA + L-carnitine ⇌ CoA + octadecenoylcarnitine(11) in the cytosol. MAR02669 (EC 2.3.1.21), encoded by CPT1A or CPT1C or CPT1B.
- (6Z,9Z)-octadecadienoyl-CoA + L-carnitine ⇌ (6Z,9Z)-octadecadienoylcarnitine + CoA in the cytosol. MAR02672 (EC 2.3.1.21), encoded by CPT1A or CPT1C or CPT1B.
- CoA + nonadecanoylcarnitine ⇌ L-carnitine + nonadecanoyl-CoA in the cytosol. MAR02675 (EC 2.3.1.21), encoded by CPT1A or CPT1C or CPT1B.
- CoA + eicosanoylcarnitine ⇌ eicosanoyl-CoA + L-carnitine in the cytosol. MAR02678 (EC 2.3.1.21), encoded by CPT1A or CPT1C or CPT1B.
- (13Z)-eicosenoyl-CoA + L-carnitine ⇌ CoA + eicosenoylcarnitine(7) in the cytosol. MAR02681 (EC 2.3.1.21), encoded by CPT1A or CPT1C or CPT1B.
- (11Z)-eicosenoyl-CoA + L-carnitine ⇌ CoA + eicosenoylcarnitine(9) in the cytosol. MAR02684 (EC 2.3.1.21), encoded by CPT1A or CPT1C or CPT1B.
- 9-eicosenoyl-CoA + L-carnitine ⇌ CoA + eicosenoylcarnitine(11) in the cytosol. MAR02687 (EC 2.3.1.21), encoded by CPT1A or CPT1C or CPT1B.
- (8Z,11Z)-eicosadienoyl-CoA + L-carnitine ⇌ (8Z,11Z)-eicosadienoylcarnitine + CoA in the cytosol. MAR02690 (EC 2.3.1.21), encoded by CPT1A or CPT1C or CPT1B.
- (5Z,8Z,11Z)-eicosatrienoyl-CoA + L-carnitine ⇌ (5Z,8Z,11Z)-eicosatrienoylcarnitine + CoA in the cytosol. MAR02693 (EC 2.3.1.21), encoded by CPT1A or CPT1C or CPT1B.
- CoA + heneicosanoylcarnitine ⇌ heneicosanoyl-CoA + L-carnitine in the cytosol. MAR02699 (EC 2.3.1.21), encoded by CPT1A or CPT1C or CPT1B.
- CoA + docosanoylcarnitine ⇌ docosanoyl-CoA + L-carnitine in the cytosol. MAR02702 (EC 2.3.1.21), encoded by CPT1A or CPT1C or CPT1B.
- (13Z)-docosenoyl-CoA + L-carnitine ⇌ CoA + docosenoylcarnitine in the cytosol. MAR02705 (EC 2.3.1.21), encoded by CPT1A or CPT1C or CPT1B.
- (11Z)-docosenoyl-CoA + L-carnitine ⇌ CoA + docosenoylcarnitine(11) in the cytosol. MAR02708 (EC 2.3.1.21), encoded by CPT1A or CPT1C or CPT1B.
- CoA + octadecatrienoylcarnitine ⇌ L-carnitine + linolenoyl-CoA in the cytosol. MAR02711 (EC 2.3.1.21), encoded by CPT1A or CPT1C or CPT1B.
- (6Z,9Z,12Z,15Z)-octadecatetraenoyl-CoA + L-carnitine → (6Z,9Z,12Z,15Z)-octadecatetraenoylcarnitine + CoA in the cytosol. MAR02714 (EC 2.3.1.21), encoded by CPT1A or CPT1C or CPT1B. Closed in the default model.
- (8Z,11Z,14Z,17Z)-eicosatetraenoyl-CoA + L-carnitine ⇌ (8Z,11Z,14Z,17Z)-eicosatetraenoylcarnitine + CoA in the cytosol. MAR02717 (EC 2.3.1.21), encoded by CPT1A or CPT1C or CPT1B.
- (5Z,8Z,11Z,14Z,17Z)-eicosapentaenoyl-CoA + L-carnitine ⇌ (5Z,8Z,11Z,14Z,17Z)-eicosapentaenoylcarnitine + CoA in the cytosol. MAR02720 (EC 2.3.1.21), encoded by CPT1A or CPT1C or CPT1B.
- (7Z,10Z,13Z,16Z,19Z)-docosapentaenoyl-CoA + L-carnitine ⇌ (7Z,10Z,13Z,16Z,19Z)-docosapentaenoylcarnitine + CoA in the cytosol. MAR02726 (EC 2.3.1.21), encoded by CPT1A or CPT1C or CPT1B.
- (4Z,7Z,10Z,13Z,16Z,19Z)-docosahexaenoyl-CoA + L-carnitine ⇌ CoA + docosahexaenoylcarnitine in the cytosol. MAR02730 (EC 2.3.1.21), encoded by CPT1A or CPT1C or CPT1B.
- (11Z,14Z,17Z)-eicosatrienoyl-CoA + L-carnitine ⇌ (11Z,14Z,17Z)-eicosatrienoylcarnitine + CoA in the cytosol. MAR02733 (EC 2.3.1.21), encoded by CPT1A or CPT1C or CPT1B.
- 13,16,19-docosatrienoyl-CoA + L-carnitine ⇌ 13,16,19-docosatrienoylcarnitine + CoA in the cytosol. MAR02736 (EC 2.3.1.21), encoded by CPT1A or CPT1C or CPT1B.
- 10,13,16,19-docosatetraenoyl-CoA + L-carnitine ⇌ 10,13,16,19-docosatetraenoylcarnitine + CoA in the cytosol. MAR02739 (EC 2.3.1.21), encoded by CPT1A or CPT1C or CPT1B.
- CoA + linoleic-carnitine ⇌ L-carnitine + linoleoyl-CoA in the cytosol. MAR02742 (EC 2.3.1.21), encoded by CPT1A or CPT1C or CPT1B. PMID 1735445, 1988962, 2355017, 6361812, 7892212.
- arachidonyl-carnitine + CoA ⇌ arachidonyl-CoA + L-carnitine in the cytosol. MAR02755 (EC 2.3.1.21), encoded by CPT1A or CPT1C or CPT1B. PMID 1735445, 1988962, 2355017, 6361812, 7892212.
- (7Z,10Z,13Z,16Z)-docosatetraenoyl-CoA + L-carnitine ⇌ CoA + ocosatetraenoylcarnitine in the cytosol. MAR02759 (EC 2.3.1.21), encoded by CPT1A or CPT1C or CPT1B.
- (4Z,7Z,10Z,13Z,16Z)-docosapentaenoyl-CoA + L-carnitine ⇌ (4Z,7Z,10Z,13Z,16Z)-docosapentaenoylcarnitine + CoA in the cytosol. MAR02762 (EC 2.3.1.21), encoded by CPT1A or CPT1C or CPT1B.
- (11Z,14Z)-eicosadienoyl-CoA + L-carnitine ⇌ CoA + eicosadienoylcarnitine in the cytosol. MAR02768 (EC 2.3.1.21), encoded by CPT1A or CPT1C or CPT1B.
- (13Z,16Z)-docosadienoyl-CoA + L-carnitine ⇌ (13Z,16Z)-docosadienoylcarnitine + CoA + H+ in the cytosol. MAR02771 (EC 2.3.1.21), encoded by CPT1A or CPT1C or CPT1B.
- 10,13,16-docosatrienoyl-CoA + L-carnitine ⇌ 10,13,16-docosatrienoylcarnitine + CoA in the cytosol. MAR02774 (EC 2.3.1.21), encoded by CPT1A or CPT1C or CPT1B.
- 12,15,18,21-tetracosatetraenoyl-CoA + L-carnitine ⇌ 12,15,18,21-tetracosatetraenoylcarnitine + CoA in the cytosol. MAR02877 (EC 2.3.1.21), encoded by CPT1A or CPT1C or CPT1B.
- 4(R),8-dimethyl-nonanoyl-CoA + L-carnitine ⇌ 4,8-dimethylnonanoylcarnitine + CoA in the cytosol. MAR03521, no gene assigned.
- CoA + O-propanoylcarnitine → L-carnitine + propanoyl-CoA in the cytosol. MAR02594 (EC 2.3.1.21), encoded by CPT1A or CPT1C or CPT1B. PMID 12133002, 4475632, 5810070. Closed in the default model.
- CoA + tetradecanoylcarnitine → L-carnitine + myristoyl-CoA in the cytosol. MAR02608 (EC 2.3.1.21), encoded by CPT1A or CPT1C or CPT1B. Closed in the default model.
- CoA + L-palmitoylcarnitine → L-carnitine + palmitoyl-CoA in the cytosol. MAR02626 (EC 2.3.1.21), encoded by CPT1A or CPT1C or CPT1B. PMID 1735445, 1988962, 2355017, 6361812, 7892212, 14517221, 9691089, 11790793, 14711372, 11356169, 9344464. Closed in the default model.
- CoA + palmitoleoyl-carnitine → L-carnitine + palmitoleoyl-CoA in the cytosol. MAR02636 (EC 2.3.1.21), encoded by CPT1A or CPT1C or CPT1B. PMID 1735445, 1988962, 2355017, 6361812, 7892212. Closed in the default model.
- CoA + L-oleoylcarnitine → L-carnitine + oleoyl-CoA in the cytosol. MAR02663 (EC 2.3.1.21), encoded by CPT1A or CPT1C or CPT1B. PMID 1735445, 1988962, 2355017, 6361812, 7892212. Closed in the default model.
- CoA + gamma-linolenoylcarnitine → gamma-linolenoyl-CoA + L-carnitine in the cytosol. MAR02746 (EC 2.3.1.21), encoded by CPT1A or CPT1C or CPT1B. Closed in the default model.
- CoA + eicosatrienoylcarnitine → dihomo-gamma-linolenoyl-CoA + L-carnitine in the cytosol. MAR02752 (EC 2.3.1.21), encoded by CPT1A or CPT1C or CPT1B. Closed in the default model.
- CoA + L-octanoylcarnitine → L-carnitine + octanoyl-CoA in the cytosol. MAR03032 (EC 2.3.1.21), encoded by CPT1A or CPT1C or CPT1B. PMID 1735445, 1988962, 2355017, 6361812, 7892212. Closed in the default model.

Genes: CPT1A, CPT1C, CPT1B